Path2Models BMID000000140787: Styrene degradation
Organism: Dyadobacter fermentans (strain ATCC 700827 / DSM 18053 / NS114)
2 reactions and 6 genes.
The model assigns no subsystems; reactions are grouped by the KEGG pathway of their KEGG reaction, so a group may be only a fragment of its pathway. Arrows are two-way because the pipeline did not curate directions.

1. Homogentisate:oxygen 1,2-oxidoreductase (decyclizing) (MNXR2959_i), EC 1.13.11.5
   H(+) + 4-maleylacetoacetate <-> homogentisate + dioxygen  (intracellular)
   Genes: Dfer_2106 or MetaCyc_GI24_2113_MONOMER

2. 4-fumarylacetoacetate fumarylhydrolase (MNXR2339_i), EC 3.7.1.2
   H2O + 4-fumarylacetoacetate(2-) <-> H(+) + acetoacetate + fumarate(2-)  (intracellular)
   Genes: Dfer_2109 or MetaCyc_GI24_2947_MONOMER or MetaCyc_GI24_3889_MONOMER or MetaCyc_GI24_2116_MONOMER

Genes: Dfer_2106, MetaCyc_GI24_2113_MONOMER, Dfer_2109, MetaCyc_GI24_2947_MONOMER, MetaCyc_GI24_3889_MONOMER, MetaCyc_GI24_2116_MONOMER